# Nitrogen metabolism - Cellulophaga lytica DSM 7489
KEGG pathway cly00910
Organism: Cellulophaga lytica DSM 7489 (Prokaryotes > Bacteria > Bacteroidota > Cellulophaga)
Projected from a reference pathway through KEGG orthologs, so not all of it need apply to this organism.
Class: Metabolism > Energy metabolism

The biological process of the nitrogen cycle is a complex interplay among different microorganisms catalyzing different reactions, where nitrogen is found in various oxidation states ranging from +5 in nitrate to -3 in ammonia. The core nitrogen cycle involves four reduction pathways and two oxidation pathways. Nitrogen fixation is the process of reducing atmospheric molecular nitrogen to ammonia, a biologically useful reduced form incorporated into amino acids and other vital compounds. The ability of fixing atmospheric nitrogen by the nitrogenase enzyme complex is present in restricted prokaryotes (diazotrophs). The other reduction pathways are assimilatory nitrate reduction and dissimilatory nitrate reduction both for conversion to ammonia, and denitrification. Denitrification is a respiration in which nitrate or nitrite is reduced as a terminal electron acceptor under low oxygen or anoxic conditions, producing gaseous nitrogen compounds (N2, NO and N2O) to the atmosphere. The two oxidation pathways are nitrification and anaerobic ammonium oxidation (anammox). Nitrification is the oxidation of ammonia (NH3) with oxygen into nitrite followed by the oxidation of nitrite into nitrate. The first step is performed by ammonia-oxidizing microorganisms (e.g., Nitrosomonas and Nitrosococcus) and the second step by nitrite-oxidizing microorganisms (e.g., Nitrobacter). Anammox is a biochemical process of oxidizing ammonium (NH4+) into dinitrogen gas (N2) using nitrite as an electron acceptor. It occurs in the anammoxosome, a membrane bound compartment inside the cytoplasm, of anammox bacteria (e.g., Planctomycetes).

Assimilatory nitrate reduction, nitrate => ammonia (module M00531, partly present):
Step 1: Nitrate => Nitrite. Nitrite + H2O + 2 Oxidized ferredoxin <=> Nitrate + 2 Reduced ferredoxin (R00791, EC 1.7.7.2). Catalysed by ferredoxin-nitrate reductase: Celly_0731.
Step 2: Nitrite => Ammonia. Ammonia + 3 NAD+ + 2 H2O <=> Nitrite + 3 NADH + 3 H+ (R00787, EC 1.7.1.15). Catalysed by nitrite reductase (NADH) large subunit: Celly_0740; nitrite reductase (NADH) small subunit: Celly_0741.

Further reactions:
Ammonia => L-Glutamine. ATP + L-Glutamate + Ammonia <=> ADP + Orthophosphate + L-Glutamine (R00253, EC 6.3.1.2). Catalysed by glutamine synthetase: Celly_2396, Celly_2397.
L-Glutamate <=> Ammonia. L-Glutamate + NAD+ + H2O <=> 2-Oxoglutarate + Ammonia + NADH + H+ (R00243, EC 1.4.1.3). Catalysed by glutamate dehydrogenase (NAD(P)+): Celly_1161.
L-Glutamate <=> Ammonia. L-Glutamate + NADP+ + H2O <=> 2-Oxoglutarate + Ammonia + NADPH + H+ (R00248, EC 1.4.1.13, 1.4.1.3, 1.4.1.4). Catalysed by glutamate dehydrogenase (NAD(P)+): Celly_1161; glutamate dehydrogenase (NADP+): Celly_1066; glutamate synthase (NADPH) large chain: Celly_2035; glutamate synthase (NADPH) small chain: Celly_2034.
L-Glutamine => L-Glutamate. 2 L-Glutamate + NADP+ <=> L-Glutamine + 2-Oxoglutarate + NADPH + H+ (R00114, EC 1.4.1.13). Catalysed by glutamate synthase (NADPH) large chain: Celly_2035; glutamate synthase (NADPH) small chain: Celly_2034.
CO2 => HCO3-. HCO3- + H+ <=> CO2 + H2O (R10092, EC 4.2.1.1). Catalysed by carbonic anhydrase: Celly_1149, Celly_1204.
2-Nitropropane => Nitrite. Ethylnitronate + Oxygen + Reduced FMN <=> Acetaldehyde + Nitrite + FMN + H2O (R00025, EC 1.13.12.16). Catalysed by nitronate monooxygenase: Celly_1059.
Nitrile => Ammonia. Nitrile + 2 H2O <=> Carboxylate + Ammonia (R00540, EC 3.5.5.1). Catalysed by nitrilase: Celly_0836.

Other genes on the map:
Celly_0737: ABC-type nitrate/sulfonate/taurine/bicarbonate transporter, substrate binding protein [K15576]
Celly_0736: ABC-type transporter, integral membrane subunit [K15577]
Celly_0735: Taurine-transporting ATPase [K15578; EC 7.3.2.4]
Celly_0734: nitrate ABC transporter, ATPase subunits C and D [K15579]
